Histidine metabolism in Escherichia coli DEC4C
Subsystem of AGORA2 Escherichia coli DEC4C, a genome-scale metabolic model of Escherichia coli DEC4C, version 2.01. It holds 16 reactions and 23 genes.

reaction | equation | compartment | EC | gene rule | PMID
ATPPRT: ATP phosphoribosyltransferase | ATP + 5-Phospho-alpha-D-ribose 1-diphosphate => Diphosphate + 1-(5-Phosphoribosyl)-ATP | cytosol | 2.4.2.17 | WP_000131775.1 or BC28_RS13250 | -
PRATPP: phosphoribosyl-ATP pyrophosphatase | Water + 1-(5-Phosphoribosyl)-ATP => proton + Diphosphate + 1-(5-Phosphoribosyl)-AMP | cytosol | 3.6.1.31 | BC28_RS13215 and BC28_RS13215 | -
PRAMPC: phosphoribosyl-AMP cyclohydrolase | Water + 1-(5-Phosphoribosyl)-AMP => 1-(5-Phosphoribosyl)-5-[(5-phosphoribosylamino)methylideneamino]imidazole-4-carboxamide | cytosol | 3.5.4.19 | BC28_RS13215 and BC28_RS13215 | -
PRMICI: 1-(5-phosphoribosyl)-5-[(5-phosphoribosylamino)methylideneamino)imidazole-4-carboxamide isomerase | 1-(5-Phosphoribosyl)-5-[(5-phosphoribosylamino)methylideneamino]imidazole-4-carboxamide <=> 5-[(5-phospho-1-deoxyribulos-1-ylamino)methylideneamino]-1-(5-phosphoribosyl)imidazole-4-carboxamide | cytosol | 5.3.1.16 | BC28_RS13225 | -
IG3PS: Imidazole-glycerol-3-phosphate synthase | L-glutamine + 5-[(5-phospho-1-deoxyribulos-1-ylamino)methylideneamino]-1-(5-phosphoribosyl)imidazole-4-carboxamide => 5-Amino-1-(5-Phospho-D-ribosyl)imidazole-4-carboxamide + D-erythro-1-(Imidazol-4-yl)glycerol 3-phosphate + L-glutamate + proton | cytosol | 2.4.2.- | (WP_000880182.1 or BC28_RS13220) and BC28_RS13230 | -
IGPDH: imidazoleglycerol-phosphate dehydratase | D-erythro-1-(Imidazol-4-yl)glycerol 3-phosphate => Water + 3-(Imidazol-4-yl)-2-oxopropyl phosphate | cytosol | 4.2.1.19 | BC28_RS13235 | -
HSTPTr: Histidinol-phosphate aminotransferase (EC 2.6.1.9) | 2-Oxoglutarate + L-Histidinol phosphate <=> L-glutamate + 3-(Imidazol-4-yl)-2-oxopropyl phosphate | cytosol | 2.6.1.9 | (WP_000108963.1 or BC28_RS13240) and unknown gene | -
FGLU: formimidoylglutamase | N-Formimidoyl-L-glutamate + Water + proton => Formamide + L-glutamate | cytosol | 3.5.3.8 | BC28_RS28910 or BC28_RS00165 | -
HISTP: histidinol-phosphatase | Water + L-Histidinol phosphate => L-Histidinol + hydrogenphosphate | cytosol | 3.1.3.15 | BC28_RS13235 | -
HISTD: histidinol dehydrogenase | Water + L-Histidinol + 2 Nicotinamide adenine dinucleotide => 3 proton + L-histidine + 2 Nicotinamide adenine dinucleotide - reduced | cytosol | 1.1.1.23 | WP_001302028.1 or BC28_RS13245 | -
HISDC: Histidine Decarboxylase | proton + L-histidine => Carbon dioxide + Histamine | cytosol | 4.1.1.22, 4.1.1.28 | BC28_RS03315 or WP_001005582.1 | -
HISTDOX: L-histidinol:NAD+ oxidoreductase | L-Histidinol + Nicotinamide adenine dinucleotide <=> proton + L-Histidinal + Nicotinamide adenine dinucleotide - reduced | cytosol | - | (BC28_RS13245 or WP_001302028.1) or (BC28_RS13245 or WP_001302028.1) | -
HISTLOX: L-histidinal:NAD+ oxidoreductase | Water + L-Histidinal + Nicotinamide adenine dinucleotide => 2 proton + L-histidine + Nicotinamide adenine dinucleotide - reduced | cytosol | - | (BC28_RS13245 or WP_001302028.1) or (BC28_RS13245 or WP_001302028.1) | -
IMACTD: Imidazole Acetaldeyde Dehydrogenase | Water + imidazole-4-acetaldehyde + Nicotinamide adenine dinucleotide => 2 proton + imidazol-4-ylacetate + Nicotinamide adenine dinucleotide - reduced | cytosol | 1.2.1.3 | WP_001301920.1 or WP_000153502.1 or WP_000115947.1 or WP_000048659.1 or WP_001075665.1 | -
INHINDH: iad[c] amidohydrolase | Water + Indole-3-acetamide => indole-3-acetate + Ammonium | cytosol | 3.5.1.4 | BC28_RS24600 | -
NFASPAH: N-Formyl-L-aspartate amidohydrolase | Water + N-Formyl-L-aspartate <=> L-aspartate + Formate | cytosol | - | BC28_RS14825 | -

Genes: WP_000131775.1, BC28_RS13250, BC28_RS28910, BC28_RS00165, BC28_RS03315, WP_001005582.1, WP_001302028.1, BC28_RS13245, BC28_RS13235, WP_000108963.1, BC28_RS13240, WP_000880182.1, BC28_RS13220, BC28_RS13230, WP_001301920.1, WP_000153502.1, WP_000115947.1, WP_000048659.1, WP_001075665.1, BC28_RS24600, BC28_RS14825, BC28_RS13215, BC28_RS13225